Pathway: Taurine and hypotaurine metabolism - Staphylococcus aureus subsp. aureus ST228/18412 (MRSA)
KEGG pathway sauv00430
Organism: Staphylococcus aureus subsp. aureus ST228/18412 (MRSA) (Prokaryotes > Bacteria > Bacilli > Staphylococcus)
Projected from a reference pathway through KEGG orthologs, so not all of it need apply to this organism.
Class: Metabolism > Metabolism of other amino acids

[Phosphate acetyltransferase-acetate kinase pathway, acetyl-CoA => acetate (module M00579, complete in this genome)]
1. Acetyl-CoA <=> Acetyl phosphate. Acetyl-CoA + Orthophosphate <=> CoA + Acetyl phosphate (R00230, EC 2.3.1.8). Catalysed by phosphate acetyltransferase: pta (SAI7S6_1004530).
2. Acetyl phosphate <=> Acetate. ATP + Acetate <=> ADP + Acetyl phosphate (R00315, EC 2.7.2.1). Catalysed by acetate kinase: ackA (SAI7S6_1012510).

[Further reactions]
L-Glutamate => 2-Oxoglutarate. L-Glutamate + NAD+ + H2O <=> 2-Oxoglutarate + Ammonia + NADH + H+ (R00243, EC 1.4.1.2). Catalysed by glutamate dehydrogenase: gluD (SAI7S6_1006700).
Taurine => 5-L-Glutamyl-taurine. (5-L-Glutamyl)-peptide + Taurine <=> Peptide + 5-L-Glutamyl-taurine (R01687, EC 2.3.2.2). Catalysed by gamma-glutamyltranspeptidase / glutathione hydrolase: SAI7S6_1001560.
L-Alanine <=> Pyruvate. L-Alanine + NAD+ + H2O <=> Pyruvate + Ammonia + NADH + H+ (R00396, EC 1.4.1.1). Catalysed by alanine dehydrogenase: SAI7S6_1010410, SAI7S6_1012490.

[Modules complete in this genome]
Phosphate acetyltransferase-acetate kinase pathway, acetyl-CoA => acetate (M00579)
